A KEGG organism pathway
Organism: Staphylococcus aureus subsp. aureus CN1 (CA-MRSA) (Prokaryotes > Bacteria > Bacilli > Staphylococcus)
Derived from the reference map by orthology, which does not show that the pathway is active here.

Reactions
D-Glucose 1-phosphate <=> D-Glucose 6-phosphate (R08639, EC 5.4.2.2). Catalysed by phosphoglucomutase: SAKOR_02479.
1D-myo-Inositol 3-phosphate => myo-Inositol. 1D-myo-Inositol 3-phosphate + H2O <=> myo-Inositol + Orthophosphate (R01187, EC 3.1.3.25). Catalysed by myo-inositol-1(or 4)-monophosphatase: SAKOR_01029, SAKOR_02278.
D-Glucose => D-Glucose 6-phosphate. ATP + D-Glucose <=> ADP + D-Glucose 6-phosphate (R00299, EC 2.7.1.2). Catalysed by glucokinase: SAKOR_01494.

Name of this pathway: Streptomycin biosynthesis - Staphylococcus aureus subsp. aureus CN1 (CA-MRSA)
KEGG pathway saun00521
Class: Metabolism > Biosynthesis of other secondary metabolites
